A KEGG organism pathway
Organism: Providencia lanzhouensis (Prokaryotes > Bacteria > Enterobacteria > Providencia)
Derived from the reference map by orthology, which does not show that the pathway is active here.

## Reaction sequence 1
1) beta-D-Glucose 6-phosphate => D-Glucono-1,5-lactone 6-phosphate. beta-D-Glucose 6-phosphate + NADP+ <=> D-Glucono-1,5-lactone 6-phosphate + NADPH + H+ (R02736, EC 1.1.1.363, 1.1.1.49). Catalysed by glucose-6-phosphate 1-dehydrogenase: zwf (ACIH2S_08985). Alternatively: beta-D-Glucose 6-phosphate + NAD+ <=> D-Glucono-1,5-lactone 6-phosphate + NADH + H+ (R10907, EC 1.1.1.363). Catalysed by glucose-6-phosphate 1-dehydrogenase: zwf.
2) D-Glucono-1,5-lactone 6-phosphate => 6-Phospho-D-gluconate. D-Glucono-1,5-lactone 6-phosphate + H2O <=> 6-Phospho-D-gluconate (R02035, EC 3.1.1.31). Catalysed by 6-phosphogluconolactonase: pgl (ACIH2S_05495).
3) 6-Phospho-D-gluconate => D-Ribulose 5-phosphate. 6-Phospho-D-gluconate + NADP+ <=> D-Ribulose 5-phosphate + CO2 + NADPH + H+ (R01528, EC 1.1.1.44). Catalysed by 6-phosphogluconate dehydrogenase: gndA (ACIH2S_05800). Alternatively: 6-Phospho-D-gluconate + NAD+ <=> D-Ribulose 5-phosphate + CO2 + NADH + H+ (R10221, EC 1.1.1.343). Catalysed by 6-phosphogluconate dehydrogenase: gndA.
4) D-Ribulose 5-phosphate <=> D-Xylulose 5-phosphate (R01529, EC 5.1.3.1). Catalysed by ribulose-phosphate 3-epimerase: rpe (ACIH2S_00415).
5) From the product of step 3: D-Ribulose 5-phosphate <=> D-Ribose 5-phosphate. D-Ribose 5-phosphate <=> D-Ribulose 5-phosphate (R01056, EC 5.3.1.6). Catalysed by ribose 5-phosphate isomerase A: rpiA (ACIH2S_13910).
6) D-Ribose 5-phosphate + D-Xylulose 5-phosphate <=> Sedoheptulose 7-phosphate + D-Glyceraldehyde 3-phosphate. Sedoheptulose 7-phosphate + D-Glyceraldehyde 3-phosphate <=> D-Ribose 5-phosphate + D-Xylulose 5-phosphate (R01641, EC 2.2.1.1). Catalysed by transketolase: tkt (ACIH2S_04115).
7) Sedoheptulose 7-phosphate + D-Glyceraldehyde 3-phosphate <=> D-Erythrose 4-phosphate + D-Fructose 6-phosphate (R08575, EC 2.2.1.2). Catalysed by transaldolase: tal (ACIH2S_03595).
8) D-Erythrose 4-phosphate + D-Xylulose 5-phosphate <=> D-Fructose 6-phosphate + D-Glyceraldehyde 3-phosphate. D-Fructose 6-phosphate + D-Glyceraldehyde 3-phosphate <=> D-Erythrose 4-phosphate + D-Xylulose 5-phosphate (R01067, EC 2.2.1.1). Catalysed by transketolase: tkt.
9) D-Fructose 6-phosphate <=> alpha-D-Glucose 6-phosphate. alpha-D-Glucose 6-phosphate <=> D-Fructose 6-phosphate (R13199, EC 5.3.1.9). Catalysed by glucose-6-phosphate isomerase: pgi (ACIH2S_02045).
10) alpha-D-Glucose 6-phosphate <=> beta-D-Glucose 6-phosphate (R02739, EC 5.3.1.9). Catalysed by glucose-6-phosphate isomerase: pgi.

## Reaction sequence 2
1) Acetyl-CoA + Oxaloacetate <=> Citrate. Citrate + CoA <=> Acetyl-CoA + H2O + Oxaloacetate (R00351, EC 2.3.3.1, 2.3.3.5). Catalysed by citrate synthase: ACIH2S_05305; 2-methylcitrate synthase: prpC (ACIH2S_13735).
2) Citrate => Isocitrate. Citrate <=> cis-Aconitate + H2O (R01325, EC 4.2.1.3). Catalysed by aconitate hydratase 2 / 2-methylisocitrate dehydratase: acnB (ACIH2S_13945); aconitate hydratase A / 2-methylisocitrate dehydratase: acnA (ACIH2S_09830). Then: Isocitrate <=> cis-Aconitate + H2O (R01900, EC 4.2.1.3). Catalysed by aconitate hydratase 2 / 2-methylisocitrate dehydratase: acnB; aconitate hydratase A / 2-methylisocitrate dehydratase: acnA. Alternatively: Citrate <=> Isocitrate (R01324, EC 4.2.1.3). Catalysed by aconitate hydratase 2 / 2-methylisocitrate dehydratase: acnB; aconitate hydratase A / 2-methylisocitrate dehydratase: acnA.
3) Isocitrate => 2-Oxoglutarate. Isocitrate + NADP+ <=> Oxalosuccinate + NADPH + H+ (R01899, EC 1.1.1.42). Catalysed by isocitrate dehydrogenase: icd (ACIH2S_11220). Then: Oxalosuccinate <=> 2-Oxoglutarate + CO2 (R00268, EC 1.1.1.42). Catalysed by isocitrate dehydrogenase: icd. Alternatively: Isocitrate + NADP+ <=> 2-Oxoglutarate + CO2 + NADPH + H+ (R00267, EC 1.1.1.42). Catalysed by isocitrate dehydrogenase: icd.
4) 2-Oxoglutarate + Enzyme N6-(lipoyl)lysine => [Dihydrolipoyllysine-residue succinyltransferase] S-succinyldihydrolipoyllysine. 2-Oxoglutarate + Thiamin diphosphate <=> 3-Carboxy-1-hydroxypropyl-ThPP + CO2 (R00621, EC 1.2.4.2). Catalysed by 2-oxoglutarate dehydrogenase E1 component: sucA (ACIH2S_05330). Then: 3-Carboxy-1-hydroxypropyl-ThPP + Enzyme N6-(lipoyl)lysine <=> [Dihydrolipoyllysine-residue succinyltransferase] S-succinyldihydrolipoyllysine + Thiamin diphosphate (R03316, EC 1.2.4.2). Catalysed by 2-oxoglutarate dehydrogenase E1 component: sucA. Alternatively: 2-Oxoglutarate + Enzyme N6-(lipoyl)lysine <=> [Dihydrolipoyllysine-residue succinyltransferase] S-succinyldihydrolipoyllysine + CO2 (R01700, EC 1.2.4.2). Catalysed by 2-oxoglutarate dehydrogenase E1 component: sucA.
5) [Dihydrolipoyllysine-residue succinyltransferase] S-succinyldihydrolipoyllysine => Succinyl-CoA + Enzyme N6-(dihydrolipoyl)lysine. Succinyl-CoA + Enzyme N6-(dihydrolipoyl)lysine <=> CoA + [Dihydrolipoyllysine-residue succinyltransferase] S-succinyldihydrolipoyllysine (R02570, EC 2.3.1.61). Catalysed by 2-oxoglutarate dehydrogenase E2 component (dihydrolipoamide succinyltransferase): odhB (ACIH2S_05335).
6) Enzyme N6-(dihydrolipoyl)lysine => Enzyme N6-(lipoyl)lysine. Enzyme N6-(dihydrolipoyl)lysine + NAD+ <=> Enzyme N6-(lipoyl)lysine + NADH + H+ (R07618, EC 1.8.1.4). Catalysed by dihydrolipoyl dehydrogenase: lpdA (ACIH2S_13965).
7) Succinyl-CoA <=> Succinate. ATP + Succinate + CoA <=> ADP + Orthophosphate + Succinyl-CoA (R00405, EC 6.2.1.5). Catalysed by succinyl-CoA synthetase alpha subunit: sucD (ACIH2S_05345); succinyl-CoA synthetase beta subunit: sucC (ACIH2S_05340).
8) Succinate <=> Fumarate. Quinone + Succinate <=> Hydroquinone + Fumarate (R02164, EC 1.3.5.1). Catalysed by succinate dehydrogenase flavoprotein subunit: sdhA (ACIH2S_05320); succinate dehydrogenase iron-sulfur subunit: ACIH2S_05325; succinate dehydrogenase cytochrome b subunit: sdhC (ACIH2S_05310); succinate dehydrogenase membrane anchor subunit: sdhD (ACIH2S_05315); succinate dehydrogenase flavoprotein subunit: frdA (ACIH2S_16645); succinate dehydrogenase iron-sulfur subunit: ACIH2S_16650; succinate dehydrogenase subunit C: frdC (ACIH2S_16655); succinate dehydrogenase subunit D: frdD (ACIH2S_16660).
9) Fumarate <=> (S)-Malate. (S)-Malate <=> Fumarate + H2O (R01082, EC 4.2.1.2). Catalysed by fumarate hydratase, class I: ACIH2S_17055; fumarate hydratase, class II: fumC (ACIH2S_09710), fumC (ACIH2S_17260).
10) (S)-Malate => Oxaloacetate. (S)-Malate + NAD+ <=> Oxaloacetate + NADH + H+ (R00342, EC 1.1.1.37). Catalysed by malate dehydrogenase: mdh (ACIH2S_17890). Alternatively: (S)-Malate + Quinone <=> Oxaloacetate + Hydroquinone (R00361, EC 1.1.5.4). Catalysed by malate dehydrogenase (quinone): mqo (ACIH2S_17985).

## Reaction sequence 3
1) Glycerone phosphate <=> D-Glyceraldehyde 3-phosphate. D-Glyceraldehyde 3-phosphate <=> Glycerone phosphate (R01015, EC 5.3.1.1). Catalysed by triosephosphate isomerase (TIM): tpiA (ACIH2S_18960).
2) D-Glyceraldehyde 3-phosphate <=> 3-Phospho-D-glyceroyl phosphate. D-Glyceraldehyde 3-phosphate + Orthophosphate + NAD+ <=> 3-Phospho-D-glyceroyl phosphate + NADH + H+ (R01061, EC 1.2.1.12). Catalysed by glyceraldehyde 3-phosphate dehydrogenase (phosphorylating): gapA (ACIH2S_10100).
3) 3-Phospho-D-glyceroyl phosphate <=> 3-Phospho-D-glycerate. ATP + 3-Phospho-D-glycerate <=> ADP + 3-Phospho-D-glyceroyl phosphate (R01512, EC 2.7.2.3). Catalysed by phosphoglycerate kinase: pgk (ACIH2S_04125).
4) 3-Phospho-D-glycerate <=> 2-Phospho-D-glycerate. 2-Phospho-D-glycerate <=> 3-Phospho-D-glycerate (R01518, EC 5.4.2.11). Catalysed by 2,3-bisphosphoglycerate-dependent phosphoglycerate mutase: gpmA (ACIH2S_05450); 2,3-bisphosphoglycerate-dependent phosphoglycerate mutase: gpmB (ACIH2S_03525).
5) 2-Phospho-D-glycerate <=> Phosphoenolpyruvate. 2-Phospho-D-glycerate <=> Phosphoenolpyruvate + H2O (R00658, EC 4.2.1.11). Catalysed by enolase 1/2/3: eno (ACIH2S_14775).
6) Phosphoenolpyruvate => Pyruvate. ATP + Pyruvate <=> ADP + Phosphoenolpyruvate (R00200, EC 2.7.1.40). Catalysed by pyruvate kinase: pykF (ACIH2S_08215), pyk (ACIH2S_08975).

## Reaction sequence 4 (genes listed for only part of it)
1) Oxaloacetate + Propanoyl-CoA <=> 2-Methylcitrate. 2-Methylcitrate + CoA <=> Propanoyl-CoA + Oxaloacetate + H2O (R00931, EC 2.3.3.5). Catalysed by 2-methylcitrate synthase: prpC.
2) 2-Methylcitrate => 2-Methyl-trans-aconitate. Reaction R11263. No gene is listed for this step.
3) 2-Methyl-trans-aconitate => (Z)-But-2-ene-1,2,3-tricarboxylate. Reaction R11264. No gene is listed for this step.
  Alternative to steps 2-3: 2-Methylcitrate => (Z)-But-2-ene-1,2,3-tricarboxylate. 2-Methylcitrate <=> (Z)-But-2-ene-1,2,3-tricarboxylate + H2O (R04424, EC 4.2.1.79). Catalysed by 2-methylcitrate dehydratase: ACIH2S_13740.
4) (Z)-But-2-ene-1,2,3-tricarboxylate <=> (2S,3R)-3-Hydroxybutane-1,2,3-tricarboxylate. (2S,3R)-3-Hydroxybutane-1,2,3-tricarboxylate <=> (Z)-But-2-ene-1,2,3-tricarboxylate + H2O (R04425, EC 4.2.1.99). Catalysed by aconitate hydratase 2 / 2-methylisocitrate dehydratase: acnB; aconitate hydratase A / 2-methylisocitrate dehydratase: acnA.
5) (2S,3R)-3-Hydroxybutane-1,2,3-tricarboxylate <=> Succinate. (2S,3R)-3-Hydroxybutane-1,2,3-tricarboxylate <=> Pyruvate + Succinate (R00409, EC 4.1.3.30). Catalysed by isocitrate/methylisocitrate lyase: aceA (ACIH2S_01980); methylisocitrate lyase: prpB (ACIH2S_13730).
6) Succinate <=> Fumarate. Reaction R02164 (sdhA, ACIH2S_05325, sdhC, sdhD, frdA, ACIH2S_16650, frdC, frdD), as in step 8 of reaction sequence 2.
7) Fumarate <=> (S)-Malate. Reaction R01082 (ACIH2S_17055, fumC), as in step 9 of reaction sequence 2.
8) (S)-Malate => Oxaloacetate. Reaction R00342 (mdh), as in step 10 of reaction sequence 2. Alternatively: Reaction R00361 (mqo), as in step 10 of reaction sequence 2.

## Reaction sequence 5
1) Acetyl-CoA + Oxaloacetate <=> Citrate. Reaction R00351 (ACIH2S_05305, prpC), as in step 1 of reaction sequence 2.
2) Citrate => cis-Aconitate. Reaction R01325 (acnB, acnA), as in step 2 of reaction sequence 2.
3) cis-Aconitate => Isocitrate. Reaction R01900 (acnB, acnA), as in step 2 of reaction sequence 2.
4) Isocitrate => Glyoxylate. Isocitrate <=> Succinate + Glyoxylate (R00479, EC 4.1.3.1). Catalysed by isocitrate/methylisocitrate lyase: aceA.
5) Acetyl-CoA + Glyoxylate <=> (S)-Malate. (S)-Malate + CoA <=> Acetyl-CoA + H2O + Glyoxylate (R00472, EC 2.3.3.9). Catalysed by malate synthase: aceB (ACIH2S_01975).
6) (S)-Malate <=> Oxaloacetate. Reaction R00342 (mdh), as in step 10 of reaction sequence 2.

## Reaction sequence 6
1) beta-D-Glucose 6-phosphate => D-Glucono-1,5-lactone 6-phosphate. Reaction R02736 (zwf), as in step 1 of reaction sequence 1.
2) D-Glucono-1,5-lactone 6-phosphate => 6-Phospho-D-gluconate. Reaction R02035 (pgl), as in step 2 of reaction sequence 1.
3) 6-Phospho-D-gluconate => 2-Dehydro-3-deoxy-6-phospho-D-gluconate. 6-Phospho-D-gluconate <=> 2-Dehydro-3-deoxy-6-phospho-D-gluconate + H2O (R02036, EC 4.2.1.12). Catalysed by phosphogluconate dehydratase: edd (ACIH2S_01995).
4) 2-Dehydro-3-deoxy-6-phospho-D-gluconate <=> D-Glyceraldehyde 3-phosphate + Pyruvate (R05605, EC 4.1.2.14). Catalysed by 2-dehydro-3-deoxyphosphogluconate aldolase / (4S)-4-hydroxy-2-oxoglutarate aldolase: ACIH2S_01990.

## Reaction sequence 7
1) Glycine + Lipoylprotein <=> [Protein]-S8-aminomethyldihydrolipoyllysine + CO2 (R03425, EC 1.4.4.2). Catalysed by glycine cleavage system P protein (glycine dehydrogenase): gcvP (ACIH2S_13855).
2) [Protein]-S8-aminomethyldihydrolipoyllysine + Tetrahydrofolate <=> Dihydrolipoylprotein + 5,10-Methylenetetrahydrofolate + Ammonia (R04125, EC 2.1.2.10). Catalysed by glycine cleavage system T protein (aminomethyltransferase): gcvT (ACIH2S_13865).
3) Dihydrolipoylprotein => Lipoylprotein. Dihydrolipoylprotein + NAD+ <=> Lipoylprotein + NADH + H+ (R03815, EC 1.8.1.4). Catalysed by dihydrolipoyl dehydrogenase: lpdA.
4) From the substrate of step 2: Glycine + Tetrahydrofolate => Ammonia + 5,10-Methylenetetrahydrofolate. Glycine + Tetrahydrofolate + NAD+ <=> 5,10-Methylenetetrahydrofolate + Ammonia + CO2 + NADH + H+ (R01221, EC 1.4.1.27). Catalysed by glycine cleavage system P protein (glycine dehydrogenase): gcvP; dihydrolipoyl dehydrogenase: lpdA; glycine cleavage system T protein (aminomethyltransferase): gcvT; glycine cleavage system H protein: gcvH (ACIH2S_13860).

## Reaction sequence 8
1) 3-Phospho-D-glycerate => 3-Phosphonooxypyruvate. 3-Phospho-D-glycerate + NAD+ <=> 3-Phosphonooxypyruvate + NADH + H+ (R01513, EC 1.1.1.95). Catalysed by D-3-phosphoglycerate dehydrogenase / 2-oxoglutarate reductase: serA (ACIH2S_13905).
2) 3-Phosphonooxypyruvate => O-Phospho-L-serine. O-Phospho-L-serine + 2-Oxoglutarate <=> 3-Phosphonooxypyruvate + L-Glutamate (R04173, EC 2.6.1.52). Catalysed by phosphoserine aminotransferase: serC (ACIH2S_06435).
3) O-Phospho-L-serine => L-Serine. O-Phospho-L-serine + H2O <=> L-Serine + Orthophosphate (R00582, EC 3.1.3.3). Catalysed by phosphoserine phosphatase: serB (ACIH2S_03480).

## Reaction sequence 9
1) L-Serine => O-Acetyl-L-serine. L-Serine + Acetyl-CoA <=> O-Acetyl-L-serine + CoA (R00586, EC 2.3.1.30). Catalysed by serine O-acetyltransferase: cysE (ACIH2S_19090).
2) O-Acetyl-L-serine + Hydrogen sulfide => L-Cysteine. O-Acetyl-L-serine + Hydrogen sulfide <=> L-Cysteine + Acetate (R00897, EC 2.5.1.47). Catalysed by cysteine synthase: cysK (ACIH2S_12590).

## Reaction sequence 10
1) Acetyl-CoA <=> Acetyl phosphate. Acetyl-CoA + Orthophosphate <=> CoA + Acetyl phosphate (R00230, EC 2.3.1.8). Catalysed by phosphate acetyltransferase: pta (ACIH2S_12225); putative phosphotransacetylase: ACIH2S_16965.
2) Acetyl phosphate <=> Acetate. ATP + Acetate <=> ADP + Acetyl phosphate (R00315, EC 2.7.2.1). Catalysed by acetate kinase: ackA (ACIH2S_12220).

## Reaction sequence 11 (genes listed for only part of it)
1) CO2 + D-Ribulose 1,5-bisphosphate => 3-Phospho-D-glycerate. Reaction R00024. No gene is listed for this step.
2) 3-Phospho-D-glycerate <=> 3-Phospho-D-glyceroyl phosphate. Reaction R01512 (pgk), as in step 3 of reaction sequence 3.
3) 3-Phospho-D-glyceroyl phosphate <=> D-Glyceraldehyde 3-phosphate. Reaction R01061 (gapA), as in step 2 of reaction sequence 3.
4) D-Glyceraldehyde 3-phosphate <=> Glycerone phosphate. Reaction R01015 (tpiA), as in step 1 of reaction sequence 3.
5) D-Glyceraldehyde 3-phosphate + Glycerone phosphate <=> D-Fructose 1,6-bisphosphate. D-Fructose 1,6-bisphosphate <=> Glycerone phosphate + D-Glyceraldehyde 3-phosphate (R01068, EC 4.1.2.13). Catalysed by fructose-bisphosphate aldolase, class II: fbaA (ACIH2S_04130).
6) D-Fructose 1,6-bisphosphate => D-Fructose 6-phosphate. D-Fructose 1,6-bisphosphate + H2O <=> D-Fructose 6-phosphate + Orthophosphate (R00762, EC 3.1.3.11). Catalysed by fructose-1,6-bisphosphatase II: glpX (ACIH2S_07745); fructose-1,6-bisphosphatase I: fbp (ACIH2S_17910).
7) D-Fructose 6-phosphate + D-Glyceraldehyde 3-phosphate <=> D-Erythrose 4-phosphate + D-Xylulose 5-phosphate. Reaction R01067 (tkt), as in step 8 of reaction sequence 1.
8) D-Erythrose 4-phosphate + Glycerone phosphate => Sedoheptulose 1,7-bisphosphate. Sedoheptulose 1,7-bisphosphate <=> Glycerone phosphate + D-Erythrose 4-phosphate (R01829, EC 4.1.2.13). Catalysed by fructose-bisphosphate aldolase, class II: fbaA.
9) From the product of step 7: D-Erythrose 4-phosphate + D-Fructose 6-phosphate <=> Sedoheptulose 7-phosphate + D-Glyceraldehyde 3-phosphate. Reaction R08575 (tal), as in step 7 of reaction sequence 1.
10) From the product of step 8: Sedoheptulose 1,7-bisphosphate => Sedoheptulose 7-phosphate. Reaction R01845. No gene is listed for this step.
11) Sedoheptulose 7-phosphate + D-Glyceraldehyde 3-phosphate <=> D-Ribose 5-phosphate + D-Xylulose 5-phosphate. Reaction R01641 (tkt), as in step 6 of reaction sequence 1.
12) D-Ribose 5-phosphate <=> D-Ribulose 5-phosphate. Reaction R01056 (rpiA), as in step 5 of reaction sequence 1.
13) From the product of step 11: D-Xylulose 5-phosphate <=> D-Ribulose 5-phosphate. Reaction R01529 (rpe), as in step 4 of reaction sequence 1.
14) D-Ribulose 5-phosphate => D-Ribulose 1,5-bisphosphate. ATP + D-Ribulose 5-phosphate <=> ADP + D-Ribulose 1,5-bisphosphate (R01523, EC 2.7.1.19). Catalysed by phosphoribulokinase: ACIH2S_01650.

## Reaction sequence 12 (genes listed for only part of it)
1) Phosphoenolpyruvate => Oxaloacetate. Orthophosphate + Oxaloacetate <=> H2O + Phosphoenolpyruvate + CO2 (R00345, EC 4.1.1.31). Catalysed by phosphoenolpyruvate carboxylase: ppc (ACIH2S_18850).
2) Oxaloacetate <=> L-Aspartate. Reaction R00355. No gene is listed for this step.
3) L-Aspartate <=> Oxaloacetate. Reaction R00355. No gene is listed for this step.
4) Oxaloacetate => Phosphoenolpyruvate. ATP + Oxaloacetate <=> ADP + Phosphoenolpyruvate + CO2 (R00341, EC 4.1.1.49). Catalysed by phosphoenolpyruvate carboxykinase (ATP): pckA (ACIH2S_00485).

## Further reactions
  Acetyl-CoA => Malonyl-CoA. ATP + Acetyl-CoA + HCO3- <=> ADP + Orthophosphate + Malonyl-CoA (R00742, EC 6.4.1.2). Catalysed by acetyl-CoA carboxylase, biotin carboxylase subunit: accC (ACIH2S_16360); acetyl-CoA carboxylase carboxyl transferase subunit alpha: accA (ACIH2S_09295), accA (ACIH2S_15335); acetyl-CoA carboxylase carboxyl transferase subunit beta: accD (ACIH2S_12270); acetyl-CoA carboxylase biotin carboxyl carrier protein: accB (ACIH2S_16355); acetyl-CoA/propionyl-CoA/long-chain acyl-CoA carboxylase, biotin carboxylase, biotin carboxyl carrier protein: ACIH2S_11795.
  3-Hydroxypropionyl-CoA => Propenoyl-CoA. 3-Hydroxypropionyl-CoA <=> Propenoyl-CoA + H2O (R03045, EC 4.2.1.17). Catalysed by 3-hydroxyacyl-CoA dehydrogenase / enoyl-CoA hydratase / 3-hydroxybutyryl-CoA epimerase: fadJ (ACIH2S_12430); 3-hydroxyacyl-CoA dehydrogenase / enoyl-CoA hydratase / 3-hydroxybutyryl-CoA epimerase / enoyl-CoA isomerase: fadB (ACIH2S_02750).
  Propanoyl-CoA => (S)-Methylmalonyl-CoA. ATP + Propanoyl-CoA + HCO3- <=> ADP + Orthophosphate + (S)-Methylmalonyl-CoA (R01859, EC 6.4.1.3). Catalysed by acetyl-CoA/propionyl-CoA/long-chain acyl-CoA carboxylase, biotin carboxylase, biotin carboxyl carrier protein: ACIH2S_11795.
  Crotonoyl-CoA <=> (S)-3-Hydroxybutanoyl-CoA. (S)-3-Hydroxybutanoyl-CoA <=> Crotonoyl-CoA + H2O (R03026, EC 4.2.1.17). Catalysed by 3-hydroxyacyl-CoA dehydrogenase / enoyl-CoA hydratase / 3-hydroxybutyryl-CoA epimerase: fadJ; 3-hydroxyacyl-CoA dehydrogenase / enoyl-CoA hydratase / 3-hydroxybutyryl-CoA epimerase / enoyl-CoA isomerase: fadB.
  (S)-3-Hydroxybutanoyl-CoA <=> Acetoacetyl-CoA. (S)-3-Hydroxybutanoyl-CoA + NAD+ <=> Acetoacetyl-CoA + NADH + H+ (R01975, EC 1.1.1.35). Catalysed by 3-hydroxyacyl-CoA dehydrogenase / enoyl-CoA hydratase / 3-hydroxybutyryl-CoA epimerase: fadJ; 3-hydroxyacyl-CoA dehydrogenase / enoyl-CoA hydratase / 3-hydroxybutyryl-CoA epimerase / enoyl-CoA isomerase: fadB.
  Pyruvate => Phosphoenolpyruvate. ATP + Pyruvate + H2O <=> AMP + Phosphoenolpyruvate + Orthophosphate (R00199, EC 2.7.9.2). Catalysed by pyruvate, water dikinase: ppsA (ACIH2S_08150).
  D-Fructose 6-phosphate => D-Fructose 1,6-bisphosphate. ATP + D-Fructose 6-phosphate <=> ADP + D-Fructose 1,6-bisphosphate (R00756, EC 2.7.1.11). Catalysed by 6-phosphofructokinase 1: pfkA (ACIH2S_18975).
  Hydrogen peroxide => Oxygen. 2 Hydrogen peroxide <=> Oxygen + 2 H2O (R00009, EC 1.11.1.6). Catalysed by catalase: ACIH2S_12065.
  Glycine => L-Serine. 5,10-Methylenetetrahydrofolate + Glycine + H2O <=> Tetrahydrofolate + L-Serine (R00945, EC 2.1.2.1). Catalysed by glycine hydroxymethyltransferase: glyA (ACIH2S_12790).
  (S)-Malate <=> Pyruvate. (S)-Malate + NAD+ <=> Pyruvate + CO2 + NADH + H+ (R00214, EC 1.1.1.38). Catalysed by malate dehydrogenase (oxaloacetate-decarboxylating): ACIH2S_05715, ACIH2S_17255.
  Acetate => Acetyl-CoA. ATP + Acetate + CoA <=> AMP + Diphosphate + Acetyl-CoA (R00235, EC 6.2.1.1). Catalysed by acetyl-CoA synthetase: acs (ACIH2S_00375).
  CO2 => Formate. CO2 + Hydrogen <=> Formate (R12754, EC 1.17.98.5). Catalysed by formate dehydrogenase (hydrogenase) / hydrogen-dependent carbon dioxide reductase: fdhF (ACIH2S_17230).
  10-Formyltetrahydrofolate => 5,10-Methenyltetrahydrofolate. 5,10-Methenyltetrahydrofolate + H2O <=> 10-Formyltetrahydrofolate + H+ (R01655, EC 3.5.4.9). Catalysed by methylenetetrahydrofolate dehydrogenase (NADP+) / methenyltetrahydrofolate cyclohydrolase: folD (ACIH2S_14520).
  5,10-Methenyltetrahydrofolate => 5,10-Methylenetetrahydrofolate. 5,10-Methylenetetrahydrofolate + NADP+ <=> 5,10-Methenyltetrahydrofolate + NADPH (R01220, EC 1.5.1.5). Catalysed by methylenetetrahydrofolate dehydrogenase (NADP+) / methenyltetrahydrofolate cyclohydrolase: folD.
  5,10-Methylenetetrahydrofolate => 5-Methyltetrahydrofolate. 5-Methyltetrahydrofolate + NAD+ <=> 5,10-Methylenetetrahydrofolate + NADH + H+ (R07168, EC 1.5.1.54). Catalysed by methylenetetrahydrofolate reductase (NADH): metF (ACIH2S_18835).
  (S)-Malate <=> Pyruvate + CO2. (S)-Malate + NADP+ <=> Pyruvate + CO2 + NADPH + H+ (R00216, EC 1.1.1.40). Catalysed by malate dehydrogenase (oxaloacetate-decarboxylating)(NADP+): maeB (ACIH2S_10580).
  D-Ribose 5-phosphate <=> 5-Phospho-alpha-D-ribose 1-diphosphate. ATP + D-Ribose 5-phosphate <=> AMP + 5-Phospho-alpha-D-ribose 1-diphosphate (R01049, EC 2.7.6.1). Catalysed by ribose-phosphate pyrophosphokinase: prs (ACIH2S_08685).
  Pyruvate => Acetyl-CoA. Pyruvate + CoA + NAD+ <=> Acetyl-CoA + CO2 + NADH + H+ (R00209, EC 1.2.1.104). Catalysed by pyruvate dehydrogenase E1 component: aceE (ACIH2S_13975); dihydrolipoyl dehydrogenase: lpdA; pyruvate dehydrogenase E2 component (dihydrolipoyllysine-residue acetyltransferase): aceF (ACIH2S_13970).
  Crotonoyl-CoA => Butanoyl-CoA. Butanoyl-CoA + NAD+ <=> Crotonoyl-CoA + NADH + H+ (R01171, EC 1.3.1.44). Catalysed by enoyl-[acyl-carrier protein] reductase / trans-2-enoyl-CoA reductase (NAD+): fabV (ACIH2S_07825).
  (S)-3-Hydroxybutanoyl-CoA <=> Acetoacetyl-CoA. (S)-3-Hydroxybutanoyl-CoA + NADP+ <=> Acetoacetyl-CoA + NADPH + H+ (R01976, EC 1.1.1.157). Catalysed by 3-hydroxybutyryl-CoA dehydrogenase: ACIH2S_00985.
  2-Oxoglutarate => Succinyl-CoA. 2-Oxoglutarate + CoA + NAD+ <=> Succinyl-CoA + CO2 + NADH + H+ (R08549, EC 1.2.1.105). Catalysed by 2-oxoglutarate dehydrogenase E1 component: sucA; dihydrolipoyl dehydrogenase: lpdA; 2-oxoglutarate dehydrogenase E2 component (dihydrolipoamide succinyltransferase): odhB.
  alpha-D-Glucose 6-phosphate <=> beta-D-Fructose 6-phosphate (R02740, EC 5.3.1.9). Catalysed by glucose-6-phosphate isomerase: pgi.
  L-Serine => Ammonia + Pyruvate. L-Serine <=> Pyruvate + Ammonia (R00220, EC 4.3.1.17, 4.3.1.19). Catalysed by L-serine dehydratase: ACIH2S_05890, ACIH2S_10480; threonine dehydratase: ilvA (ACIH2S_18410).
  Ammonia => Carbamoyl phosphate. ATP + Ammonia + HCO3- <=> ADP + Carbamoyl phosphate + H2O (R00150, EC 2.7.2.2). Catalysed by carbamate kinase: ACIH2S_13620.
  Formate => CO2. Formate + NAD+ <=> H+ + CO2 + NADH (R00519, EC 1.17.1.9). Catalysed by formate dehydrogenase major subunit: fdnG (ACIH2S_19300); formate dehydrogenase iron-sulfur subunit: fdxH (ACIH2S_19295); formate dehydrogenase subunit gamma: fdoI (ACIH2S_19290).
  D-Gluconic acid => 6-Phospho-D-gluconate. ATP + D-Gluconic acid <=> ADP + 6-Phospho-D-gluconate (R01737, EC 2.7.1.12). Catalysed by gluconokinase: gntK (ACIH2S_02160).

The pathway described above: Carbon metabolism - Providencia lanzhouensis
KEGG pathway plaz01200
Class: Pathway map

## Modules complete in this genome
  Serine biosynthesis, glycerate-3P => serine (M00020)
  Cysteine biosynthesis, serine => cysteine (M00021)
  Citrate cycle, first carbon oxidation, oxaloacetate => 2-oxoglutarate (M00010)
  Citrate cycle, second carbon oxidation, 2-oxoglutarate => oxaloacetate (M00011)
  Glyoxylate cycle (M00012)
  Glycolysis, core module involving three-carbon compounds (M00002)
  Pentose phosphate pathway (Pentose phosphate cycle) (M00004)
  PRPP biosynthesis, ribose-5P => PRPP (M00005)
  Pentose phosphate pathway, oxidative phase, glucose-6P => ribulose-5P (M00006)
  Pentose phosphate pathway, non-oxidative phase, fructose-6P => ribose-5P (M00007)
  Entner-Doudoroff pathway, glucose-6P => glyceraldehyde-3P + pyruvate (M00008)
  Citrate cycle (TCA cycle, Krebs cycle) (M00009)
  Glycine cleavage system (M00621)
  Phosphate acetyltransferase-acetate kinase pathway, acetyl-CoA => acetate (M00579)
  CAM (Crassulacean acid metabolism), dark (M00168)
  Pyruvate oxidation, pyruvate => acetyl-CoA (M00307)
  Methylcitrate cycle (M00982)
